AGORA2 Salmonella enterica subsp enterica serovar Enteritidis str SL909: Purine catabolism
Organism: Salmonella enterica subsp enterica serovar Enteritidis str SL909
17 reactions and 22 genes.

- 5-amino-1-(5-phospho-D-ribosyl)imidazole-4-carboxylate + H+ → 5-amino-1-(5-phospho-D-ribosyl)imidazole + CO2 in the cytosol. 5aizc decarboxylase (EC 4.1.1.21), encoded by (SEEEL909_RS45610 and SEEEL909_RS45615) or SEEEL909_RS45610 or SEEEL909_RS45615.
- 5-Hydroxyisourate + H2O ⇌ 5-Hydroxy-2-oxo-4-ureido-2,5-dihydro-1H-imidazole-5-carboxylate + H+ in the cytosol. 5-Hydroxyisourate amidohydrolase, encoded by WP_000126602.1 or SEEEL909_RS31390 or WP_000459957.1.
- Adenosine + H2O + H+ → Inosine + Ammonium in the cytosol. Adenosine Deaminase (EC 3.5.4.4), encoded by SEEEL909_RS32895 or WP_000565571.1.
- Inosine + phosphate ⇌ Hypoxanthine + alpha-D-Ribose 1-phosphate in the cytosol. Purine-Nucleoside Phosphorylase (Inosine) (EC 2.4.2.1, 2.4.2.15), encoded by SEEEL909_RS33425 or SEEEL909_RS39320 or (WP_000224865.1 or WP_001119748.1).
- Deoxyinosine + phosphate ⇌ 2-Deoxy-D-ribose 1-phosphate + Hypoxanthine in the cytosol. Purine-Nucleoside Phosphorylase (Deoxyinosine) (EC 2.4.2.1, 2.4.2.4), encoded by SEEEL909_RS33425 or SEEEL909_RS39320 or (WP_001119748.1 or WP_000224865.1).
- 2-deoxyadenosine + phosphate ⇌ 2-Deoxy-D-ribose 1-phosphate + Adenine in the cytosol. Purine-Nucleoside Phosphorylase (Deoxyadenosine) (EC 2.4.2.1), encoded by SEEEL909_RS33425 or SEEEL909_RS39320 or (WP_000224865.1 or WP_001119748.1).
- Deoxyguanosine + phosphate ⇌ 2-Deoxy-D-ribose 1-phosphate + Guanine in the cytosol. Purine-Nucleoside Phosphorylase (Deoxyguanosine) (EC 2.4.2.1, 2.4.2.4), encoded by SEEEL909_RS33425 or SEEEL909_RS39320 or (WP_001119748.1 or WP_000224865.1).
- Guanine + H2O + H+ → Ammonium + Xanthine in the cytosol. Guanine Deaminase (EC 3.5.4.3), encoded by SEEEL909_RS32895 or WP_000565571.1.
- 5-Phospho-alpha-D-ribose 1-diphosphate + Xanthine → Diphosphate + Xanthosine 5-phosphate in the cytosol. xanthine phosphoribosyltransferase (EC 2.4.2.22, 2.4.2.8), encoded by SEEEL909_RS25495 or SEEEL909_RS44550 or WP_001292018.1.
- Guanosine + phosphate ⇌ Guanine + alpha-D-Ribose 1-phosphate in the cytosol. Purine-Nucleoside Phosphorylase (Guanosine) (EC 2.4.2.1, 2.4.2.15), encoded by SEEEL909_RS33425 or SEEEL909_RS39320 or (WP_001119748.1 or WP_000224865.1).
- Nebularine + phosphate ⇌ Purine + alpha-D-Ribose 1-phosphate in the cytosol. Purine nucleoside:orthophosphate ribosyltransferase, encoded by WP_000224865.1 or WP_001119748.1.
- Adenosine + H2O → Adenine + D-ribose in the cytosol. adenosine hydrolase (EC 3.2.2.8), encoded by SEEEL909_RS33810.
- Allantoin + H2O → allantoate + H+ in the cytosol. allantoinase (EC 3.5.2.5), encoded by SEEEL909_RS45560.
- allantoate + H2O ⇌ (-)-Ureidoglycolate + Urea in the cytosol. Allantoate amidinohydrolase (EC 3.5.3.4), encoded by WP_000195683.1.
- NAD+ + (-)-Ureidoglycolate → H+ + NADH + Oxalureate in the cytosol. ureidoglycolate dehydrogenase (EC 1.1.1.154), encoded by (SEEEL909_RS45585 or WP_000104231.1 or WP_000703943.1) or (WP_000703943.1 or WP_000104231.1 or SEEEL909_RS45585).
- NADP+ + (-)-Ureidoglycolate ⇌ H+ + NADPH + Oxalureate in the cytosol. (S)-urdglyc[c]:nad[c]P+ oxidoreductase (EC 1.1.1.154), encoded by (SEEEL909_RS45585 or WP_000104231.1 or WP_000703943.1) or (WP_000104231.1 or WP_000703943.1 or SEEEL909_RS45585).
- H2O + IMP → Inosine + phosphate in the cytosol. 5-Nucleotidase (IMP) (EC 3.1.3.5, 3.1.3.99), encoded by SEEEL909_RS42475 or SEEEL909_RS33715.

Genes: SEEEL909_RS45610, SEEEL909_RS45615, WP_000126602.1, SEEEL909_RS31390, WP_000459957.1, SEEEL909_RS32895, WP_000565571.1, SEEEL909_RS33810, WP_000195683.1, SEEEL909_RS45560, SEEEL909_RS42475, SEEEL909_RS33715, WP_000224865.1, WP_001119748.1, SEEEL909_RS33425, SEEEL909_RS39320, SEEEL909_RS45585, WP_000104231.1, WP_000703943.1, SEEEL909_RS25495, SEEEL909_RS44550, WP_001292018.1